# Acarbose and validamycin biosynthesis - Paenibacillus sp. 32O-W
KEGG pathway pow00525
Organism: Paenibacillus sp. 32O-W (Prokaryotes > Bacteria > Bacilli > Paenibacillus)
Genes are placed on KEGG's reference pathway by orthology. The organism may not use every step.
Class: Metabolism > Biosynthesis of other secondary metabolites

## Reactions
- D-Glucose 1-phosphate => dTDP-glucose. dTTP + D-Glucose 1-phosphate <=> Diphosphate + dTDP-glucose (R02328, EC 2.7.7.24). Catalysed by glucose-1-phosphate thymidylyltransferase: IJ21_05150.
- dTDP-glucose => dTDP-4-oxo-6-deoxy-D-glucose. dTDP-glucose <=> dTDP-4-oxo-6-deoxy-D-glucose + H2O (R06513, EC 4.2.1.46). Catalysed by dTDP-glucose 4,6-dehydratase: IJ21_05170.
